Glycine, serine, alanine, and threonine metabolism in Leuconostoc citreum
Subsystem of Leuconostoc citreum 1300 LCIT 132 3537 30873 (ModelSEED/AGORA2_models), a genome-scale metabolic model of Leuconostoc citreum. It holds 3 reactions and 4 genes.
The model file names no subsystems; reactions are grouped by the subsystem or pathway that their identifiers have in BiGG, VMH, KEGG or MetaCyc, so a group may be only a fragment of its pathway.

1. aspartate kinase, irreversible (ASPKi)
   L-aspartate + ATP -> 4-Phospho-L-aspartate + ADP  (cytoplasm)
   Genes: ADC70_RS07070

2. homoserine dehydrogenase (NADH) (HSDx), EC 1.1.1.3
   L-homoserine + NAD+ <-> L-Aspartate 4-semialdehyde + H+ + NADH  (cytoplasm)
   Genes: ADC70_RS07060

3. 3-Phospho-D-glycerateNAD+ 2-oxidoreductase (PGCDr), EC 1.1.1.95
   3-Phospho-D-glycerate + NAD+ <-> 3-phosphonatooxypyruvate(3-) + H+ + NADH  (cytoplasm)
   Genes: ADC70_RS02885 or ADC70_RS01000